One subsystem of Path2Models BMID000000142431, a genome-scale metabolic model of Mycoplasma gallisepticum NC95_13295-2-2P: 1 reaction and 1 gene.
The model assigns no subsystems; reactions are grouped by the KEGG pathway of their KEGG reaction, so a group may be only a fragment of its pathway. Arrows are two-way because the pipeline did not curate directions.

1. D-glyceraldehyde-3-phosphate aldose-ketose-isomerase, EC 5.3.1.1
   glycerone phosphate ⇌ D-glyceraldehyde 3-phosphate  (intracellular)
   Genes: HFMG95NCA_4438

Subsystem: Inositol phosphate metabolism